One subsystem of AGORA2 Escherichia coli KTE88, a genome-scale metabolic model of Escherichia coli KTE88, version 2.01: 5 reactions and 2 genes.

reaction | equation | compartment | EC | gene rule | PMID
GD1b synthase | CMP-N-acetyl-beta-neuraminate(2-) + ganglioside GM1 <-> CMP + GD1b + H+ | cytosol | - | WGS_RS21630 | -
GD2 synthase | N-Acetyl-D-galactosaminyl-1,4-beta-N-acetylneuraminyl-2,3-alpha-D- galactosyl-1,4-beta-D-glucosylceramide + CMP-N-acetyl-beta-neuraminate(2-) <-> CMP + GD2 + H+ | cytosol | - | WGS_RS21630 | -
GQ1 synthase | CMP-N-acetyl-beta-neuraminate(2-) + GT1a <-> CMP + GQ1 + H+ | cytosol | - | WGS_RS21630 | -
GT1b synthase | CMP-N-acetyl-beta-neuraminate(2-) + N-acetylneuraminosyl-D-galactosyl-N-acetyl-D-galactosaminyl-(N-acetylneuraminosyl)-D-galactosyl-D-glucosylceramide dianion <-> CMP + GT1b + H+ | cytosol | - | WGS_RS21630 | -
Sialidase, Cytosol (Neu2) | GT1b + H2O -> N-acetylneuraminate + GD1b | cytosol | - | WP_000871488.1 | -

Genes: WGS_RS21630, WP_000871488.1

Subsystem: O-glycan degradation